iHsaEC21_clean (MSBIDynamics/HMPV-Host-VBOF): luteolin triglucuronide degradation
Organism: an organism or community that the file does not name
3 reactions and 9 genes.
The model file names no subsystems; reactions are grouped by the subsystem or pathway that their identifiers have in BiGG, VMH, KEGG or MetaCyc, so a group may be only a fragment of its pathway.

1. RXN-15289, EC 3.2.1.31
   luteolin 7-O-[beta-D-glucosyluronate-(1,2)-beta-D-glucosiduronate]-4'-O-beta-D-glucosiduronate + H2O ⇌ beta-D-glucuronate + luteolin 7-O-beta-D-diglucuronide  (CCO-CYTOSOL)
   Genes: HS17083 or HS17067 or HS16630 or HS16190 or HS15769 or HS15240 or HS14721 or GUSB [HS10035]

2. RXN-15291, EC 3.2.1.31
   luteolin 7-O-beta-D-glucuronide + H2O ⇌ beta-D-glucuronate + luteolin + H+  (CCO-CYTOSOL)
   Genes: HS17083 or HS17067 or HS16630 or HS16190 or HS15769 or HS15240 or HS14721 or GUSB [HS10035]

3. RXN-15288, EC 1.11.1.7
   hydrogen peroxide + 2 luteolin 7-O-beta-D-diglucuronide ⇌ 2 H2O + 2 a radical of luteolin-7-O-diglucuronide  (CCO-CYTOSOL)
   Genes: LPO [HS09558]